HepG2model_modified (SysBioChalmers/EnzymeConstrained_humanModels): Glutathione metabolism
Organism: an organism or community that the file does not name
17 reactions and 28 genes.

reaction | equation | compartment | EC | gene rule | PMID
HMR_3933 | formylglutathione + H+ + NADH <=> hydroxymethylglutathione + NAD+ | cytosol | 1.1.1.284 | ADH5 | -
HMR_3937 | formylglutathione + H2O => formate + GSH | cytosol | 3.1.2.12 | ESD | -
HMR_4116 | 2 GSH + H2O2 => GSSG + 2 H2O | cytosol | 1.11.1.9, 1.11.1.15 | GPX7 or PRDX1 or PRDX6 or PRDX5 or GPX8 or PRDX3 or GPX4 or PRDX2 or GPX2 or GPX3 or GPX1 | -
HMR_3868 | GSSG + H+ + NADH => 2 GSH + NAD+ | cytosol | 1.8.1.7 | GSR | -
HMR_4175 | GSH + H2O => cys-gly + glutamate | cytosol | 2.3.2.2, 3.4.11.4 | GGT5 or GGT1 or GGTLC2 or GGT7 or GGT2 | -
HMR_4328 | cys-gly + H2O => cysteine + glycine | cytosol | 3.4.11.1, 3.4.11.2 | LAP3 or NPEPPS or ANPEP | -
HMR_4324 | ATP + cysteine + glutamate => ADP + gamma-glutamyl-cysteine + Pi | cytosol | 6.3.2.2 | GCLC or GCLM | -
HMR_4326 | ATP + gamma-glutamyl-cysteine + glycine => ADP + GSH + Pi | cytosol | 6.3.2.3 | GSS | -
HMR_8769 | alanine [cytosol] + GSH [cytosol] => (5-L-glutamyl)-L-amino acid [extracellular] + cys-gly [extracellular] | several | 2.3.2.2 | GGT5 or GGT1 or GGT7 | -
HMR_8770 | (5-L-glutamyl)-L-amino acid [extracellular] => 5-oxoproline [cytosol] + alanine [cytosol] | several | 2.3.2.4 | GGCT or GGACT | -
HMR_3889 | 5-oxoproline + ATP + 2 H2O => ADP + glutamate + Pi | cytosol | 3.5.2.9 | OPLAH | -
HMR_4329 | cys-gly + H2O => cysteine + glycine | extracellular | 3.4.11.1, 3.4.11.2 | LAP3 or NPEPPS or ANPEP | -
HMR_4708 | gamma-glutamyl-cysteine => 5-oxoproline + cysteine | cytosol | 2.3.2.4 | GGCT or GGACT | -
HMR_4120 | 2 GSH + H2O2 => GSSG + 2 H2O | extracellular | 1.11.1.9, 1.11.1.15 | GPX7 or PRDX1 or PRDX6 or PRDX5 or GPX8 or PRDX3 or GPX4 or PRDX2 or GPX2 or GPX3 or GPX1 | -
HMR_4176 | GSH + H2O => cys-gly + glutamate | extracellular | 2.3.2.2, 3.4.11.4 | GGT5 or GGT1 or GGTLC2 or GGT7 or GGT2 | -
HMR_3869 | GSSG + H+ + NADH => 2 GSH + NAD+ | mitochondria | 1.8.1.7 | GSR | -
HMR_4121 | 2 GSH + H2O2 => GSSG + 2 H2O | mitochondria | 1.11.1.9, 1.11.1.15 | GPX7 or PRDX1 or PRDX6 or PRDX5 or GPX8 or PRDX3 or GPX4 or PRDX2 or GPX2 or GPX3 or GPX1 | -